A KEGG organism pathway
Organism: Arthrobacter sp. EM1 (Prokaryotes > Bacteria > Actinomycetota > Arthrobacter)
Projected from a reference pathway through KEGG orthologs, so not all of it need apply to this organism.
Only part of this genome's gene assignments is listed here.

## Genes
cysE (QI450_09810): serine O-acetyltransferase [K00640; EC 2.3.1.30]
QI450_15145: glycosyltransferase family 2 protein [K11936; EC 2.4.1.-]

The pathway described above: Exopolysaccharide biosynthesis - Arthrobacter sp. EM1
KEGG pathway arte00543
Class: Metabolism > Glycan biosynthesis and metabolism
